One subsystem of filtered-Reactions.tbl (DriesClose/Validation-PaRMMoSaHN), a genome-scale metabolic model of an organism or community that the file does not name: 8 reactions and 3 genes.

1. ATP:L-glutamate 5-phosphotransferase, EC 2.7.2.11
   ATP + L-Glutamate <=> ADP + L-Glutamyl 5-phosphate  (cytosol)
   Genes: KMAKEL_19090

2. L-glutamate-5-semialdehyde:NADP+ 5-oxidoreductase (phosphorylating), EC 1.2.1.41
   H+ + NADPH + L-Glutamyl 5-phosphate => Phosphate + NADP + L-Glutamate5-semialdehyde  (cytosol)
   Genes: KMAKEL_19105

3. trans-4-Hydroxy-L-proline:NAD+ 5-oxidoreductase, EC 1.5.1.2
   NAD + trans-4-Hydroxy-L-proline => 2 H+ + NADH + 3-Hydroxy-L-1-pyrroline-5-carboxylate  (cytosol)
   Genes: KMAKEL_04860

4. trans-4-Hydroxy-L-proline:NADP+ 5-oxidoreductase, EC 1.5.1.2
   NADP + trans-4-Hydroxy-L-proline => 2 H+ + NADPH + 3-Hydroxy-L-1-pyrroline-5-carboxylate  (cytosol)
   Genes: KMAKEL_04860

5. (S)-4-Amino-5-oxopentanoate:NADP+ 5-oxidoreductase, EC 1.2.1.41
   NADPH + L-Glutamyl 1-phosphate => Phosphate + NADP + L-Glutamate1-semialdehyde  (cytosol)
   Genes: KMAKEL_19105

6. L-Proline:NAD+ 5-oxidoreductase, EC 1.5.1.2
   2 H+ + NADH + 1-Pyrroline-5-carboxylate => NAD + L-Proline  (cytosol)
   Genes: KMAKEL_04860

7. proline oxidase, EC 1.5.1.2
   L-Proline + Ubiquinone-8 => H+ + 1-Pyrroline-5-carboxylate + Ubiquinol-8  (cytosol)
   Genes: KMAKEL_04860

8. L-Proline:NADP+ 5-oxidoreductase, EC 1.5.1.2
   2 H+ + NADPH + 1-Pyrroline-5-carboxylate => NADP + L-Proline  (cytosol)
   Genes: KMAKEL_04860

Subsystem: L-proline biosynthesis I